Vitamin B12 metabolism in Lachnoclostridium nov ERR2230132
Subsystem of AGORA2 Lachnoclostridium nov ERR2230132, a genome-scale metabolic model of Lachnoclostridium nov ERR2230132, version 2.01. It holds 25 reactions and 15 genes.
Reactions are grouped by the subsystem they have in other AGORA2 strains.

1. Cobinamide adenyltransferase (CBIAT), EC 2.5.1.17
   ATP + Cobinamide + H+ <=> Adenosyl cobinamide + triphosphate(5-)  (cytoplasm)
   Genes: ERR2230132.contigs.RAST.CDS.4220 or ERR2230132.contigs.RAST.CDS.3624

2. Adenosyl cobinamide kinase (ADOCBIK), EC 2.7.1.156
   Adenosyl cobinamide + ATP => Adenosyl cobinamide phosphate + ADP + H+  (cytoplasm)
   Genes: ERR2230132.contigs.RAST.CDS.2495

3. Adenosyl cobinamide phosphate guanyltransferase (ACBIPGT), EC 2.7.1.156
   Adenosyl cobinamide phosphate + GTP + H+ => Adenosine-GDP-cobinamide + Diphosphate  (cytoplasm)
   Genes: ERR2230132.contigs.RAST.CDS.2495

4. Adenosylcobalamin 5-phosphate synthase (ADOCBLS), EC 3.1.3.73
   Adenosine-GDP-cobinamide + N1-(alpha-D-ribosyl)-5,6-dimethylbenzimidazole => Adenosylcobalamin + GMP + H+  (cytoplasm)
   Genes: ERR2230132.contigs.RAST.CDS.2456

5. Adenosyl cobinamide kinase (GTP) (ADOCBIK2), EC 2.7.1.156
   Adenosyl cobinamide + GTP => Adenosyl cobinamide phosphate + GDP + H+  (cytoplasm)
   Genes: ERR2230132.contigs.RAST.CDS.2495

6. precorrin-8X methylmutase (CPC8MM), EC 5.4.1.2
   cobalt-precorrin 8 <=> Cobyrinate  (cytoplasm)
   Genes: ERR2230132.contigs.RAST.CDS.2451

7. Cob(II)yrinate a,c-diamide synthase (glutamine-hydrolysing) (CYRDAS), EC 6.3.1.-
   2 ATP + Cobyrinate + 2 L-glutamine + H2O => 2 ADP + Cob(II)yrinate a,c diamide + 2 L-glutamate + H+ + Diphosphate  (cytoplasm)
   Genes: ERR2230132.contigs.RAST.CDS.2673

8. Oxygen Independent coproporphyrinogen-III oxidase (CPPPGO2), EC 1.3.99.22
   2 S-Adenosyl-L-methionine + Coproporphyrinogen III => 2 CO2 + 2 5-Deoxyadenosine + 2 L-methionine + Protoporphyrinogen IX  (cytoplasm)

9. cob(I)yrinic acid a,c-diamide adenosyltransferase (CYRDAAT), EC 2.5.1.17
   ATP + Cob(I)yrinate a,c diamide + H+ => Adenosyl cobyrinate diamide + triphosphate(5-)  (cytoplasm)
   Genes: ERR2230132.contigs.RAST.CDS.4220 or ERR2230132.contigs.RAST.CDS.3624

10. adenosylcobyric acid synthase (glutamine-hydrolysing) (ADCYRS), EC 6.3.5.10
   Adenosyl cobyrinate diamide + 4 ATP + 4 L-glutamine + 4 H2O => adenosyl-cobyric acid + 4 ADP + 4 L-glutamate + 4 H+ + 4 phosphate  (cytoplasm)
   Genes: ERR2230132.contigs.RAST.CDS.2452

11. adenosylcobinamide-phosphate synthase (ADCPS1), EC 6.3.1.10
   adenosyl-cobyric acid + 1-Aminopropan-2-ol + ATP => Adenosyl cobinamide + ADP + H+ + phosphate  (cytoplasm)
   Genes: ERR2230132.contigs.RAST.CDS.2454

12. adenosylcobinamide-phosphate synthase (ADCPS2), EC 6.3.1.10
   adenosyl-cobyric acid + D-1-Aminopropan-2-ol O-phosphate + ATP => Adenosyl cobinamide phosphate + ADP + H+ + phosphate  (cytoplasm)
   Genes: ERR2230132.contigs.RAST.CDS.2454

13. precorrin-3B C17-methyltransferase (PC17M), EC 2.1.1.131
   S-Adenosyl-L-methionine + Precorrin 3B => S-Adenosyl-L-homocysteine + 3 H+ + Precorrin 4  (cytoplasm)
   Genes: ERR2230132.contigs.RAST.CDS.2501

14. S adenosyl L methionine precorrin 1 C methyltransferase (P1CM)
   S-Adenosyl-L-methionine + Precorrin 1 <=> S-Adenosyl-L-homocysteine + dihydrosirohydrochlorin  (cytoplasm)
   Genes: ERR2230132.contigs.RAST.CDS.3236

15. S adenosyl L methionine uroporphyrinogen III C methyltransferase (UPP3MT3)
   S-Adenosyl-L-methionine + Uroporphyrinogen III <=> S-Adenosyl-L-homocysteine + H+ + Precorrin 1  (cytoplasm)
   Genes: ERR2230132.contigs.RAST.CDS.3236

16. precorrin-2 C20-methyltransferase (PC20M), EC 2.1.1.130
   S-Adenosyl-L-methionine + dihydrosirohydrochlorin => S-Adenosyl-L-homocysteine + H+ + Precorrin 3 A  (cytoplasm)
   Genes: ERR2230132.contigs.RAST.CDS.2504

17. precorrin-4 C11-methyltransferase (PC11M), EC 2.1.1.133
   S-Adenosyl-L-methionine + Precorrin 4 => S-Adenosyl-L-homocysteine + H+ + Precorrin 5  (cytoplasm)
   Genes: ERR2230132.contigs.RAST.CDS.2503

18. precorrin-8X methylmutase (PC8XM), EC 5.4.1.2
   H+ + Precorrin 8 => Hydrogenobyrinate  (cytoplasm)
   Genes: ERR2230132.contigs.RAST.CDS.2451

19. Hydrogenobyrinate  <=> Hydrogenobyrinate a,c diamide (R05224), EC 6.3.5.9, 6.3.5.11
   2 ATP + 2 L-glutamine + H2O + Hydrogenobyrinate => 2 ADP + 2 L-glutamate + H+ + Hydrogenobyrinate a,c diamide + Diphosphate  (cytoplasm)
   Genes: ERR2230132.contigs.RAST.CDS.2673

20. alpha-ribazole 5-phosphate phosphatase (RZ5PP), EC 3.1.3.-
   N1-(5-Phospho-alpha-D-ribosyl)-5,6-dimethylbenzimidazole + H2O => phosphate + N1-(alpha-D-ribosyl)-5,6-dimethylbenzimidazole  (cytoplasm)
   Genes: ERR2230132.contigs.RAST.CDS.2378

21. sirohydrochlorin cobaltochelatase, irreversible (SHCHCC2), EC 4.99.1.3
   Co2+ + sirohydrochlorin => cobalt-precorrin 2 + H+  (cytoplasm)
   Genes: ERR2230132.contigs.RAST.CDS.2226

22. precorrin-2 C20-methyltransferase (CPC2MT), EC 2.1.1.130
   S-Adenosyl-L-methionine + cobalt-precorrin 2 => S-Adenosyl-L-homocysteine + cobalt-precorrin 3 + H+  (cytoplasm)
   Genes: ERR2230132.contigs.RAST.CDS.2504

23. precorrin-3B C17-methyltransferase (CPC3MT), EC 2.1.1.131
   S-Adenosyl-L-methionine + cobalt-precorrin 3 => S-Adenosyl-L-homocysteine + cobalt-precorrin 4  (cytoplasm)
   Genes: ERR2230132.contigs.RAST.CDS.2501

24. precorrin-4 C11-methyltransferase (CPC4MT), EC 2.1.1.133
   S-Adenosyl-L-methionine + cobalt-precorrin 4 => S-Adenosyl-L-homocysteine + cobalt-precorrin 5 + H+  (cytoplasm)
   Genes: ERR2230132.contigs.RAST.CDS.2503

25. threonine-phosphate decarboxylase (THRPD), EC 4.1.1.81
   H+ + L-Threonine O-3-phosphate => D-1-Aminopropan-2-ol O-phosphate + CO2  (cytoplasm)
   Genes: ERR2230132.contigs.RAST.CDS.2453

Genes: ERR2230132.contigs.RAST.CDS.2495, ERR2230132.contigs.RAST.CDS.2454, ERR2230132.contigs.RAST.CDS.2452, ERR2230132.contigs.RAST.CDS.2456, ERR2230132.contigs.RAST.CDS.4220, ERR2230132.contigs.RAST.CDS.3624, ERR2230132.contigs.RAST.CDS.2504, ERR2230132.contigs.RAST.CDS.2501, ERR2230132.contigs.RAST.CDS.2503, ERR2230132.contigs.RAST.CDS.2451, ERR2230132.contigs.RAST.CDS.2673, ERR2230132.contigs.RAST.CDS.3236, ERR2230132.contigs.RAST.CDS.2378, ERR2230132.contigs.RAST.CDS.2226, ERR2230132.contigs.RAST.CDS.2453